Lipoic acid metabolism in Ignavibacterium album (strain DSM 19864 / JCM 16511 / NBRC 101810 / Mat9-16)
Subsystem of Path2Models BMID000000142099, a genome-scale metabolic model of Ignavibacterium album (strain DSM 19864 / JCM 16511 / NBRC 101810 / Mat9-16). It holds 6 reactions and 3 genes.
The model assigns no subsystems; reactions are grouped by the KEGG pathway of their KEGG reaction, so a group may be only a fragment of its pathway. Arrows are two-way because the pipeline did not curate directions.

1. R07771, EC 2.7.7.63
   AMP + a [lipoyl-carrier protein] N6-lipoyl-L-lysine <=> lipoyl-AMP(1-) + apoprotein  (intracellular)
   Genes: IALB_0580

2. ATP:lipoate adenylyltransferase, EC 2.7.7.63
   H(+) + lipoate + ATP <=> diphosphate(3-) + lipoyl-AMP(1-)  (intracellular)
   Genes: IALB_0580

3. lipoyl-[acp]:protein N6-lipoyltransferase, EC 2.3.1.181
   holo-[acyl-carrier protein] + a [lipoyl-carrier protein] N6-lipoyl-L-lysine <=> Lipoyl-[acp] + apoprotein  (intracellular)
   Genes: IALB_1651

4. octanoyl-[acp]:sulfur sulfurtransferase, EC 2.8.1.8
   2 5'-deoxyadenosine + 2 L-methionine zwitterion + Lipoyl-[acp] <=> 2 S-adenosyl-L-methionine + 2 a sulfur acceptor + octanoyl-[acyl-carrier protein]  (intracellular)
   Genes: IALB_1648

5. protein N6-(octanoyl)lysine:sulfur sulfurtransferase, EC 2.8.1.8
   2 5'-deoxyadenosine + 2 L-methionine zwitterion + a [lipoyl-carrier protein] N6-lipoyl-L-lysine <=> 2 S-adenosyl-L-methionine + Protein N6-(octanoyl)lysine + 2 a sulfur acceptor  (intracellular)
   Genes: IALB_1648

6. octanoyl-[acp]:protein N6-octanoyltransferase, EC 2.3.1.181
   apoprotein + octanoyl-[acyl-carrier protein] <=> Protein N6-(octanoyl)lysine + holo-[acyl-carrier protein]  (intracellular)
   Genes: IALB_1651

Genes: IALB_1648, IALB_1651, IALB_0580